modelColonErrors (franciscozorrilla/Chalmers-iGEM2018): Fatty acid biosynthesis (even-chain)
Organism: an organism or community that the file does not name
30 reactions.

1. HMR_2152, EC 2.3.1.85, 2.3.1.179
   acetyl-[ACP] + malonyl-[ACP] -> [ACP] + acetoacetyl-[ACP] + CO2  (cytosol)

2. HMR_2153, EC 2.3.1.85, 2.3.1.86, 1.1.1.100
   acetoacetyl-[ACP] + H+ + NADPH -> (R)-3-hydroxybutanoyl-[ACP] + NADP+  (cytosol)

3. HMR_2154, EC 2.3.1.85, 4.2.1.59
   (R)-3-hydroxybutanoyl-[ACP] -> but-2-enoyl-[ACP] + H2O  (cytosol)

4. HMR_2155, EC 2.1.3.85, 1.3.1.39
   but-2-enoyl-[ACP] + H+ + NADPH -> butyryl-[ACP] + NADP+  (cytosol)

5. HMR_2156, EC 2.3.1.85, 2.3.1.41, 2.3.1.179
   butyryl-[ACP] + malonyl-[ACP] -> [ACP] + 3-oxohexanoyl-[ACP] + CO2  (cytosol)

6. HMR_2157, EC 2.3.1.85, 2.3.1.86, 1.1.1.100
   3-oxohexanoyl-[ACP] + H+ + NADPH -> D-3-hydroxyhexanoyl-[ACP] + NADP+  (cytosol)

7. HMR_2158, EC 2.3.1.85, 4.2.1.59
   D-3-hydroxyhexanoyl-[ACP] -> (2E)-hexenoyl-[ACP] + H2O  (cytosol)

8. HMR_2159, EC 2.3.1.85, 1.3.1.39
   (2E)-hexenoyl-[ACP] + H+ + NADPH -> hexanoyl-[ACP] + NADP+  (cytosol)

9. HMR_2160, EC 2.3.1.85, 2.3.1.41, 2.3.1.179
   hexanoyl-[ACP] + malonyl-[ACP] -> [ACP] + 3-oxooctanoyl-[ACP] + CO2  (cytosol)

10. HMR_2161, EC 2.3.1.85, 2.3.1.86, 1.1.1.100
   3-oxooctanoyl-[ACP] + H+ + NADPH -> (R)-3-hydroxyoctanoyl-[ACP] + NADP+  (cytosol)

11. HMR_2162, EC 2.3.1.85, 4.2.1.59
   (R)-3-hydroxyoctanoyl-[ACP] -> (2E)-octenoyl-[ACP] + H2O  (cytosol)

12. HMR_2163, EC 2.3.1.85, 1.3.1.39
   (2E)-octenoyl-[ACP] + H+ + NADPH -> NADP+ + octanoyl-[ACP]  (cytosol)

13. HMR_2164, EC 2.3.1.85, 2.3.1.41, 2.3.1.179
   malonyl-[ACP] + octanoyl-[ACP] -> [ACP] + 3-oxodecanoyl-[ACP] + CO2  (cytosol)

14. HMR_2165, EC 2.3.1.85, 2.3.1.86, 1.1.1.100
   3-oxodecanoyl-[ACP] + H+ + NADPH -> (R)-3-hydroxydecanoyl-[ACP] + NADP+  (cytosol)

15. HMR_2166, EC 2.3.1.85, 4.2.1.59
   (R)-3-hydroxydecanoyl-[ACP] -> (2E)-decenoyl-[ACP] + H2O  (cytosol)

16. HMR_2167, EC 2.3.1.85, 1.3.1.39
   (2E)-decenoyl-[ACP] + H+ + NADPH -> decanoyl-[ACP] + NADP+  (cytosol)

17. HMR_2168, EC 2.3.1.85, 2.3.1.41, 2.3.1.179
   decanoyl-[ACP] + malonyl-[ACP] -> [ACP] + 3-oxododecanoyl-[ACP] + CO2  (cytosol)

18. HMR_2169, EC 2.3.1.85, 2.3.1.86, 1.1.1.100
   3-oxododecanoyl-[ACP] + H+ + NADPH -> D-3-hydroxydodecanoyl-[ACP] + NADP+  (cytosol)

19. HMR_2170, EC 2.3.1.85, 4.2.1.59
   D-3-hydroxydodecanoyl-[ACP] -> (2E)-dodecenoyl-[ACP] + H2O  (cytosol)

20. HMR_2171, EC 2.3.1.85, 1.3.1.39
   (2E)-dodecenoyl-[ACP] + H+ + NADPH -> dodecanoyl-[ACP] + NADP+  (cytosol)

21. HMR_2173, EC 2.3.1.85, 2.3.1.41, 2.3.1.179
   dodecanoyl-[ACP] + malonyl-[ACP] -> [ACP] + 3-oxotetradecanoyl-[ACP] + CO2  (cytosol)

22. HMR_2174, EC 2.3.1.85, 2.3.1.86, 1.1.1.100
   3-oxotetradecanoyl-[ACP] + H+ + NADPH -> HMA + NADP+  (cytosol)

23. HMR_2175, EC 2.3.1.85, 4.2.1.59
   HMA -> (2E)-tetradecenoyl-[ACP] + H2O  (cytosol)

24. HMR_2176, EC 2.3.1.85, 1.3.1.39
   (2E)-tetradecenoyl-[ACP] + H+ + NADPH -> NADP+ + tetradecanoyl-[ACP]  (cytosol)

25. HMR_2178, EC 2.3.1.85, 2.3.1.41, 2.3.1.179
   malonyl-[ACP] + tetradecanoyl-[ACP] -> [ACP] + 3-oxohexadecanoyl-[ACP] + CO2  (cytosol)

26. HMR_2179, EC 2.3.1.85, 2.3.1.86, 1.1.1.100
   3-oxohexadecanoyl-[ACP] + H+ + NADPH -> (R)-3-hydroxypalmitoyl-[ACP] + NADP+  (cytosol)

27. HMR_2180, EC 2.3.1.85, 4.2.1.59
   (R)-3-hydroxypalmitoyl-[ACP] -> (2E)-hexadecenoyl-[ACP] + H2O  (cytosol)

28. HMR_2181, EC 2.3.1.85, 1.3.1.39
   (2E)-hexadecenoyl-[ACP] + H+ + NADPH -> hexadecanoyl-[ACP] + NADP+  (cytosol)

29. HMR_4156, EC 6.4.1.2
   acetyl-CoA + ATP + H+ + HCO3- -> ADP + malonyl-CoA + Pi  (cytosol)

30. HMR_4295, EC 6.4.1.2
   acetyl-CoA + ATP + H+ + HCO3- -> ADP + malonyl-CoA + Pi  (mitochondria)